SRR9222101.asm1 (Gibbons-Lab/2021_microbiome_course_data): Cofactor and Prosthetic Group Biosynthesis
Organism: an organism or community that the file does not name
87 reactions and 66 genes.
The model file names no subsystems; reactions are grouped by the subsystem or pathway that their identifiers have in BiGG, VMH, KEGG or MetaCyc, so a group may be only a fragment of its pathway.

reaction | equation | compartment | EC | gene rule | PMID
S-adenosylmethione:2-demthylmenaquinole methyltransferase (menaquinone 8) | 2-Demethylmenaquinol 8 + S-Adenosyl-L-methionine → S-Adenosyl-L-homocysteine + H+ + Menaquinol 8 | cytosol | 2.1.1.163 | k141_52_117 | -
3,4-Dihydroxy-2-butanone-4-phosphate synthase | D-Ribulose 5-phosphate → 3,4-dihydroxy-2-butanone 4-phosphate + Formate | cytosol | 4.1.99.12 | k141_76_55 | -
Riboflavin synthase | 4-(1-D-Ribitylamino)-5-aminouracil + 3,4-dihydroxy-2-butanone 4-phosphate → 6,7-Dimethyl-8-(1-D-ribityl)lumazine + 2 H2O + Phosphate | cytosol | 2.5.1.78, 2.5.1.9 | k141_76_54 or k141_76_56 or (k141_76_54 and k141_76_56) | -
Riboflavin synthase | 2 6,7-Dimethyl-8-(1-D-ribityl)lumazine → 4-(1-D-Ribitylamino)-5-aminouracil + Riboflavin C17H20N4O6 | cytosol | 2.5.1.9 | k141_76_54 or k141_76_56 or (k141_76_54 and k141_76_56) | -
Riboflavin kinase | ATP + Riboflavin C17H20N4O6 → ADP + FMN C17H19N4O9P + H+ | cytosol | 2.7.1.26 | k141_77_97 | -
FMN adenylyltransferase | ATP + FMN C17H19N4O9P + H+ → FAD + Diphosphate | cytosol | 2.7.7.2 | k141_77_97 | -
FMN reductase | FMN C17H19N4O9P + H+ + NADPH → Reduced FMN + NADP+ | cytosol | 1.5.1.-, 1.5.1.38, 1.5.1.39 | k141_21_1 | -
1,4-dihydroxy-2-naphthoate octaprenyltransferase | 1,4-Dihydroxy-2-naphthoate + All-trans-Octaprenyl diphosphate → 2-Demethylmenaquinone 8 + CO2 + H+ + Diphosphate | cytosol | - | - | -
Erythrose 4-phosphate dehydrogenase | D-Erythrose 4-phosphate + H2O + NAD+ ⇌ 4-Phospho-D-erythronate + 2 H+ + NADH | cytosol | 1.2.1.72 | k141_24_46 | -
Erythronate 4-phosphate (4per) dehydrogenase | 4-Phospho-D-erythronate + NAD+ ⇌ H+ + NADH + 2-Oxo-3-hydroxy-4-phosphobutanoate | cytosol | 1.1.1.290 | k141_18_77 or k141_77_1 | -
O-Phospho-4-hydroxy-L-threonine:2-oxoglutarate aminotransferase | L-Glutamate + 2-Oxo-3-hydroxy-4-phosphobutanoate ⇌ 2-Oxoglutarate + O-Phospho-4-hydroxy-L-threonine | cytosol | 2.6.1.52 | k141_18_78 | -
4-Hydroxy-L-threonine synthase | H2O + O-Phospho-4-hydroxy-L-threonine → 4-Hydroxy-L-threonine + Phosphate | cytosol | 4.2.3.1 | k141_5_117 | -
4-Hydroxy-L-threonine kinase | 4-Hydroxy-L-threonine + ATP → ADP + H+ + O-Phospho-4-hydroxy-L-threonine | cytosol | 2.7.1 | - | -
Pyridoxine 5'-phosphate synthase | 1-deoxy-D-xylulose 5-phosphate + NAD+ + O-Phospho-4-hydroxy-L-threonine → CO2 + 2 H2O + H+ + NADH + Pyridoxine 5'-phosphate + Phosphate | cytosol | - | - | -
Pyridoxine 5'-phosphate oxidase | O2 + Pyridoxine 5'-phosphate → Hydrogen peroxide + Pyridoxal 5'-phosphate | cytosol | 1.4.3.5 | k141_13_24 | -
D-alanine transaminase | D-Alanine + Pyridoxal 5'-phosphate → Pyridoxamine 5'-phosphate + Pyruvate | cytosol | - | k141_76_8 | -
Pyridoxamine 5'-phosphate oxidase | H2O + O2 + Pyridoxamine 5'-phosphate → Hydrogen peroxide + Ammonium + Pyridoxal 5'-phosphate | cytosol | 1.4.3.5 | k141_13_24 | -
Alanine transaminase | L-Alanine + Pyridoxal 5'-phosphate → Pyridoxamine 5'-phosphate + Pyruvate | cytosol | - | k141_76_8 | -
1-deoxy-D-xylulose 5-phosphate synthase | Glyceraldehyde 3-phosphate + H+ + Pyruvate → CO2 + 1-deoxy-D-xylulose 5-phosphate | cytosol | 2.2.1.7 | k141_77_106 | -
1-deoxy-D-xylulose reductoisomerase | 1-deoxy-D-xylulose 5-phosphate + H+ + NADPH → 2-C-methyl-D-erythritol 4-phosphate + NADP+ | cytosol | 1.1.1.267 | k141_77_25 | -
2-C-methyl-D-erythritol 4-phosphate cytidylyltransferase | 2-C-methyl-D-erythritol 4-phosphate + CTP + H+ → 4-(cytidine 5'-diphospho)-2-C-methyl-D-erythritol + Diphosphate | cytosol | 2.7.7.60 | k141_24_8 or k141_30_8 or k141_37_66 | -
4-(cytidine 5'-diphospho)-2-C-methyl-D-erythritol kinase | 4-(cytidine 5'-diphospho)-2-C-methyl-D-erythritol + ATP → 2-phospho-4-(cytidine 5'-diphospho)-2-C-methyl-D-erythritol + ADP + H+ | cytosol | 2.7.1.148 | k141_30_30 | -
2-C-methyl-D-erythritol 2,4-cyclodiphosphate synthase | 2-phospho-4-(cytidine 5'-diphospho)-2-C-methyl-D-erythritol → 2-C-methyl-D-erythritol 2,4-cyclodiphosphate + CMP | cytosol | 4.6.1.12 | k141_30_8 | -
2C-methyl-D-erythritol 2,4 cyclodiphosphate dehydratase | 2-C-methyl-D-erythritol 2,4-cyclodiphosphate + NADH → 1-hydroxy-2-methyl-2-(E)-butenyl 4-diphosphate + H2O + NAD+ | cytosol | - | k141_77_151 | -
1-hydroxy-2-methyl-2-(E)-butenyl 4-diphosphate reductase (dmpp) | 1-hydroxy-2-methyl-2-(E)-butenyl 4-diphosphate + H+ + NADH → Dimethylallyl diphosphate + H2O + NAD+ | cytosol | 1.17.1.2 | k141_77_154 or k141_77_42 | -
Dimethylallyltranstransferase | Dimethylallyl diphosphate + Isopentenyl diphosphate → Geranyl diphosphate + Diphosphate | cytosol | 2.5.1.1 | k141_77_105 | -
Geranyltranstransferase | Geranyl diphosphate + Isopentenyl diphosphate → Farnesyl diphosphate + Diphosphate | cytosol | 2.5.1.10 | k141_77_105 or k141_77_23 | -
Undecaprenyl diphosphate synthase | Farnesyl diphosphate + 8 Isopentenyl diphosphate + H+ → 8 Diphosphate + Undecaprenyl diphosphate | cytosol | 2.5.1.31 | k141_77_23 or (k141_77_105 and k141_77_23) | -
1-hydroxy-2-methyl-2-(E)-butenyl 4-diphosphate reductase (ipdp) | 1-hydroxy-2-methyl-2-(E)-butenyl 4-diphosphate + H+ + NADH → H2O + Isopentenyl diphosphate + NAD+ | cytosol | 1.17.1.2 | k141_77_154 or k141_77_42 | -
Pyridoxal 5-phosphate phosphatase | H2O + Pyridoxal 5'-phosphate → Phosphate + Pyridoxal | cytosol | 3.1.3.74 | k141_38_7 or k141_38_8 or k141_5_100 or k141_5_97 | -
Pyridoxal 5-phosphate synthase | Glyceraldehyde 3-phosphate + L-Glutamine + D-Ribulose 5-phosphate ⇌ L-Glutamate + 3 H2O + H+ + Phosphate + Pyridoxal 5'-phosphate | cytosol | 4.3.3.6 | - | -
Dihydrofolate synthase | ATP + Dihydropteroate + L-Glutamate → ADP + 7,8-Dihydrofolate + H+ + Phosphate | cytosol | 6.3.2.12, 6.3.2.17 | k141_30_34 | -
Dihydrofolate reductase | 7,8-Dihydrofolate + H+ + NADPH ⇌ NADP+ + 5,6,7,8-Tetrahydrofolate | cytosol | 1.5.1.3 | k141_13_7 or k141_77_63 | -
Glutamyl-tRNA synthetase | ATP + L-Glutamate + TRNA (Glu) → AMP + L-Glutamyl-tRNA(Glu) + Diphosphate | cytosol | 6.1.1.17, 6.1.1.24 | k141_45_11 | -
Glutamyl-tRNA reductase | L-Glutamyl-tRNA(Glu) + H+ + NADPH → L-Glutamate 1-semialdehyde + NADP+ + TRNA (Glu) | cytosol | 1.2.1.70 | k141_62_61 | -
Glutamate-1-semialdehyde aminotransferase | L-Glutamate 1-semialdehyde ⇌ 5-Amino-4-oxopentanoate | cytosol | 5.4.3.8 | k141_62_65 | -
Porphobilinogen synthase | 2 5-Amino-4-oxopentanoate → 2 H2O + H+ + Porphobilinogen | cytosol | 4.2.1.24 | k141_62_64 | -
Hydroxymethylbilane synthase | H2O + 4 Porphobilinogen → Hydroxymethylbilane + 4 Ammonium | cytosol | 2.5.1.61, 4.3.1.8 | k141_62_62 | -
Uroporphyrinogen-III synthase | Hydroxymethylbilane → H2O + Uroporphyrinogen III | cytosol | 4.2.1.75 | k141_62_63 | -
Uroporphyrinogen methyltransferase | 2 S-Adenosyl-L-methionine + Uroporphyrinogen III → 2 S-Adenosyl-L-homocysteine + Dihydrosirohydrochlorin + H+ | cytosol | 2.1.1.107 | k141_62_63 | -
Sirohydrochlorin dehydrogenase (NAD) | Dihydrosirohydrochlorin + NAD+ → H+ + NADH + Sirohydrochlorin | cytosol | 1.3.1.76 | k141_62_63 or k141_62_66 | -
Sirohydrochlorin ferrochelatase | Fe2+ + Sirohydrochlorin → 3 H+ + Siroheme | cytosol | 4.99.1.4 | k141_62_63 or k141_62_66 | -
Pyridoxine 5-phosphate phosphatase | H2O + Pyridoxine 5'-phosphate → Phosphate + Pyridoxine | cytosol | 3.1.3.74 | k141_5_100 | -
Pyridoxine kinase | ATP + Pyridoxine → ADP + H+ + Pyridoxine 5'-phosphate | cytosol | 2.7.1.35 | - | -
GDP diphosphokinase | ATP + GDP → AMP + H+ + Guanosine 3',5'-bis(diphosphate) | cytosol | 2.7.6.5 | k141_77_235 | -
Guanosine-3',5'-bis(diphosphate) 3'-diphosphatase | H2O + Guanosine 3',5'-bis(diphosphate) → GDP + Diphosphate | cytosol | 3.1.7.2 | k141_77_235 | -
Glutathione oxidoreductase | Oxidized glutathione + H+ + NADPH ⇌ 2 Reduced glutathione + NADP+ | cytosol | 1.8.1.7 | k141_18_22 | -
Glutathione hydralase (periplasmic) | Reduced glutathione + H2O → Cys Gly + L-Glutamate | periplasm | 3.4.19.13 | k141_77_215 | -
GTP cyclohydrolase I | GTP + H2O → 2-Amino-4-hydroxy-6-(erythro-1,2,3-trihydroxypropyl)dihydropteridine triphosphate + Formate + H+ | cytosol | 3.5.4.16 | - | -
Dihydroneopterin triphosphate pyrophosphatase | 2-Amino-4-hydroxy-6-(erythro-1,2,3-trihydroxypropyl)dihydropteridine triphosphate + H2O → Dihydroneopterin monophosphate + H+ + Diphosphate | cytosol | 3.6.1.67 | k141_18_34 or k141_21_66 or k141_6_6 or k141_77_199 | -
Dihydroneopterin monophosphate dephosphorylase | Dihydroneopterin monophosphate + H2O → Dihydroneopterin + Phosphate | cytosol | 3.6.1.- | k141_18_34 or k141_21_66 | -
GTP cyclohydrolase II (25drapp) | GTP + 3 H2O → 2,5-Diamino-6-(ribosylamino)-4-(3H)-pyrimidinone 5'-phosphate + Formate + 2 H+ + Diphosphate | cytosol | 3.5.4.25 | k141_76_55 | -
Diaminohydroxyphosphoribosylaminopryrimidine deaminase (25drapp) | 2,5-Diamino-6-(ribosylamino)-4-(3H)-pyrimidinone 5'-phosphate + H2O + H+ → 5-Amino-6-(5'-phosphoribosylamino)uracil + Ammonium | cytosol | 3.5.4.26 | k141_76_53 | -
5-amino-6-(5-phosphoribosylamino)uracil reductase | 5-Amino-6-(5'-phosphoribosylamino)uracil + H+ + NADPH → 5-Amino-6-(5'-phosphoribitylamino)uracil + NADP+ | cytosol | 1.1.1.193 | k141_76_53 | -
Pyrimidine phosphatase | 5-Amino-6-(5'-phosphoribitylamino)uracil + H2O → 4-(1-D-Ribitylamino)-5-aminouracil + Phosphate | cytosol | 3.1.3.-, 3.1.3.104 | k141_13_44 or (k141_76_54 and k141_76_56) | -
GTP diphosphokinase | ATP + GTP → AMP + Guanosine 3'-diphosphate 5'-triphosphate + H+ | cytosol | 2.7.6.5 | k141_77_235 | -
Guanosine 3'-diphosphate 5'-triphosphate 3'-diphosphatase | Guanosine 3'-diphosphate 5'-triphosphate + H2O → GTP + Diphosphate | cytosol | 3.1.7.2 | k141_77_235 | -
Isochorismate synthase | Chorismate ⇌ Isochorismate | cytosol | 5.4.4.2 | - | -
Isochorismatase | H2O + Isochorismate → 2,3-Dihydro-2,3-dihydroxybenzoate + Pyruvate | cytosol | 3.3.2.1 | k141_77_401 | -
2,3-dihydro-2,3-dihydroxybenzoate dehydrogenase | 2,3-Dihydro-2,3-dihydroxybenzoate + NAD+ ⇌ 2,3-Dihydroxybenzoate + H+ + NADH | cytosol | 1.3.1.28 | k141_13_7 | -
2,3-dihydroxybenzoate adenylate synthase | 2,3-Dihydroxybenzoate + ATP + H+ → (2,3-Dihydroxybenzoyl)adenylate + Diphosphate | cytosol | 2.7.7.58 | k141_33_40 | -
Enterochelin synthase | 3 (2,3-Dihydroxybenzoyl)adenylate + 3 L-seryl-AMP → 6 AMP + Enterochelin + 10 H+ | cytosol | - | - | -
L threonine kinase | ATP + L-Threonine → ADP + H+ + L-Threonine O-3-phosphate | cytosol | 2.7.1.177 | k141_21_77 | -
3-methyl-2-oxobutanoate hydroxymethyltransferase | 3-Methyl-2-oxobutanoate + H2O + 5,10-Methylenetetrahydrofolate → 2-Dehydropantoate + 5,6,7,8-Tetrahydrofolate | cytosol | 2.1.2.11 | - | -
2-dehydropantoate 2-reductase | 2-Dehydropantoate + H+ + NADPH → NADP+ + (R)-Pantoate | cytosol | 1.1.1.169 | k141_22_11 or k141_77_411 | -
Pantothenate synthase | Beta-Alanine + ATP + (R)-Pantoate → AMP + H+ + (R)-Pantothenate + Diphosphate | cytosol | 6.3.2.1 | k141_77_131 | -
Pantothenate kinase | ATP + (R)-Pantothenate → D-4'-Phosphopantothenate + ADP + H+ | cytosol | 2.7.1.33 | k141_13_26 | -
Phosphopantothenate-cysteine ligase | D-4'-Phosphopantothenate + CTP + L-Cysteine → N-((R)-4-Phosphopantothenoyl)-L-cysteine + CMP + H+ + Diphosphate | cytosol | 6.3.2.5 | k141_13_25 | -
Phosphopantothenoylcysteine decarboxylase | N-((R)-4-Phosphopantothenoyl)-L-cysteine + H+ → CO2 + Pantetheine 4'-phosphate | cytosol | 4.1.1.36 | k141_13_25 | -
Pantetheine-phosphate adenylyltransferase | ATP + H+ + Pantetheine 4'-phosphate → Dephospho-CoA + Diphosphate | cytosol | 2.7.7.3 | k141_77_316 | -
Dephospho-CoA kinase | ATP + Dephospho-CoA → ADP + CoA + H+ | cytosol | 2.7.1.24 | k141_77_367 | -
NAD diphosphatase | H2O + NAD+ → AMP + 2 H+ + NMN | cytosol | 3.6.1.22, 3.6.1.9 | k141_45_20 | -
Nicotinamide-nucleotide adenylyltransferase | ATP + H+ + NMN → NAD+ + Diphosphate | cytosol | 2.7.7.1, 2.7.7.18 | k141_77_273 | -
NAD kinase | ATP + NAD+ → ADP + H+ + NADP+ | cytosol | 2.7.1.23 | k141_56_23 | -
NAD synthase (nh3) | ATP + Deamino-NAD+ + Ammonium → AMP + H+ + NAD+ + Diphosphate | cytosol | 6.3.1.5, 6.3.5.1 | k141_21_115 or k141_74_2 | -
Nicotinic acid mononucleotide pyrophosphorylase | ATP + H2O + Nicotinate + 5-Phospho-alpha-D-ribose 1-diphosphate → ADP + Nicotinate D-ribonucleotide + Phosphate + Diphosphate | cytosol | 6.3.4.21 | k141_77_400 | -
(L-seryl)adenylate synthase | ATP + H+ + L-Serine ⇌ Diphosphate + L-seryl-AMP | cytosol | - | k141_41_21 | -
4-aminobenzoate synthase | 4-amino-4-deoxychorismate → 4-Aminobenzoate + H+ + Pyruvate | cytosol | 4.1.3.38 | - | -
4-amino-2-methyl-5-phosphomethylpyrimidine synthetase | 5-amino-1-(5-phospho-D-ribosyl)imidazole + H2O + NAD+ → 4-Amino-2-methyl-5-phosphomethylpyrimidine + 2 Formate + 3 H+ + NADH | cytosol | - | - | -
Phosphomethylpyrimidine kinase | 4-Amino-2-methyl-5-phosphomethylpyrimidine + ATP → 2-Methyl-4-amino-5-hydroxymethylpyrimidine diphosphate + ADP | cytosol | 2.7.4.7 | - | -
Thiamine-phosphate diphosphorylase | 2-Methyl-4-amino-5-hydroxymethylpyrimidine diphosphate + 4-Methyl-5-(2-phosphoethyl)-thiazole + H+ → Diphosphate + Thiamin monophosphate | cytosol | 2.5.1.3 | - | -
Thiamine-phosphate kinase | ATP + Thiamin monophosphate → ADP + Thiamine diphosphate | cytosol | 2.7.4.16 | k141_77_239 | -
Thiamin pyrophosphatase | H2O + Thiamine diphosphate → H+ + Phosphate + Thiamin monophosphate | cytosol | 3.6.1.-, 3.6.1.15 | k141_9_55 | -
Quinolinate synthase | Dihydroxyacetone phosphate + Iminoaspartate → 2 H2O + Phosphate + Quinolinate | cytosol | 2.5.1.72 | - | -
Nicotinate-nucleotide diphosphorylase (carboxylating) | 2 H+ + 5-Phospho-alpha-D-ribose 1-diphosphate + Quinolinate → CO2 + Nicotinate D-ribonucleotide + Diphosphate | cytosol | 2.4.2.19 | - | -
O-succinylbenzoate-CoA synthase | 2-Succinyl-6-hydroxy-2,4-cyclohexadiene-1-carboxylate → H2O + O-Succinylbenzoate | cytosol | 4.2.1.113 | - | -
O-succinylbenzoate-CoA ligase | ATP + CoA + O-Succinylbenzoate → AMP + Diphosphate + O-Succinylbenzoyl-CoA | cytosol | 6.2.1.26 | - | -

Genes: k141_5_117, k141_76_8, k141_52_117, k141_76_53, k141_30_30, k141_76_55, k141_13_7, k141_33_40, k141_77_63, k141_30_34, k141_77_105, k141_77_154, k141_77_42, k141_18_34, k141_21_66, k141_6_6, k141_77_199, k141_77_367, k141_22_11, k141_77_411, k141_77_25, k141_77_106, k141_24_46, k141_77_97, k141_21_1, k141_62_65, k141_77_235, k141_62_61, k141_45_11, k141_77_23, k141_18_22, k141_77_215, k141_62_62, k141_77_401, k141_21_77, k141_77_151, k141_30_8, k141_24_8, k141_37_66, k141_45_20, k141_56_23, k141_21_115, k141_74_2, k141_77_400, k141_77_273, k141_18_78, k141_77_131, k141_13_24, k141_5_100, k141_18_77, k141_77_1, k141_13_44, k141_76_54, k141_76_56, k141_13_26, k141_62_64, k141_13_25, k141_77_316, k141_38_7, k141_38_8, k141_5_97, k141_41_21, k141_62_63, k141_62_66, k141_9_55, k141_77_239